Pentose and glucuronate interconversions in Escherichia coli NCCP15647
Subsystem of AGORA2 Escherichia coli NCCP15647, a genome-scale metabolic model of Escherichia coli NCCP15647, version 2.01. It holds 29 reactions and 48 genes.

reaction | equation | compartment | EC | gene rule | PMID
2DDPENGAL: 2-dehydro-3-deoxy-D-pentonate aldolase | 2-Dehydro-3-deoxy-L-pentonate ⇌ glycolaldehyde + Pyruvate | cytosol | - | WP_001198699.1 | -
DHDOFGA: 2-Dehydro-3-deoxy-D-fuconate glycolaldehyde | 2-Dehydro-3-deoxy-D-fuconate ⇌ (R)-lactaldehyde + Pyruvate | cytosol | - | WP_001198699.1 | -
LCARR: lacaldehyde reductase (R-propane-1,2-diol forming) | H+ + (R)-lactaldehyde + NADH ⇌ (R)-propane-1,2-diol + NAD+ | cytosol | 1.1.1.77 | WP_000013588.1 or WA3_RS0110835 | -
LCARRy: Lacaldehyde reductase (R-propane-1,2-diol forming), NADPH | H+ + (R)-lactaldehyde + NADPH ⇌ (R)-propane-1,2-diol + NADP+ | cytosol | 1.1.1.21 | WA3_RS0118030 | -
A5PISO: arabinose-5-phosphate isomerase | D-ribulose 5-phosphate(2-) ⇌ D-Arabinose 5-phosphate | cytosol | 5.3.1.13 | WA3_RS0121845 or WA3_RS0112985 | -
ARABDPT: ATP:D-arabinose 5-phosphotransferase | D-Arabinose + ATP ⇌ ADP + D-Arabinose 5-phosphate + H+ | cytosol | - | WA3_RS0112100 | -
ALTRH: altronate hydrolase | D-Altronate → 2-Dehydro-3-deoxy-D-gluconate + H2O | cytosol | 4.2.1.7 | WP_001199376.1 or WA3_RS0106245 | -
DDGLK: 2-dehydro-3-deoxygluconokinase | 2-Dehydro-3-deoxy-D-gluconate + ATP → 2-Dehydro-3-deoxy-D-gluconate 6-phosphate + ADP + H+ | cytosol | 2.7.1.178, 2.7.1.45 | WA3_RS0117460 | -
DGC3D2: 2-deoxy-D-gluconate 3-dehydrogenase | 2-Dehydro-3-deoxy-D-gluconate + NAD+ ⇌ 2,5-Diketo-3-deoxy-D-gluconate + H+ + NADH | cytosol | - | WA3_RS0112980 or WP_000603508.1 | -
ARAI: L-arabinose isomerase | L-arabinose ⇌ L-Ribulose | cytosol | 5.3.1.4 | (WA3_RS0102200 or WP_000151734.1) or (WA3_RS0105160 or WA3_RS0125375 or WP_001170701.1) | -
DOGDH: 2-deoxy-D-gluconate 3-dehydrogenase | 2-Deoxy-D-gluconate + NAD+ ⇌ 3-Dehydro-2-deoxy-D-gluconate + H+ + NADH | cytosol | - | WA3_RS0112980 or WP_000603508.1 | -
DRIBI: D ribose aldose ketose isomerase | D-ribose ⇌ D-ribulose | cytosol | - | WA3_RS0122790 | -
GLACOR: L-Galactono-1,4-lactone:oxygen 3-oxidoreductase | L-Galactono-1,4-lactone + O2 ⇌ L-ascorbate + Hydrogen peroxide + H+ | cytosol | - | WP_000853970.1 | -
GLHAH: D-Galactono-1,4-lactone hydroxyacylhydrolase | gamma-D-Galactonolactone + H2O ⇌ D-Galactonate + H+ | cytosol | - | WP_000635545.1 | -
GLRNTPT: ATP:D-galacturonate 1-phosphotransferase | ATP + D-Galacturonate ⇌ ADP + D-Galacturonate 1-phosphate | cytosol | - | WP_001295424.1 | -
GUI1: glucuronate isomerase (D-glucuronate) | D-glucuronate ⇌ D-Fructuronate | cytosol | 5.3.1.12 | (WA3_RS0106250 or WP_000187439.1) or WP_000586441.1 | -
MANAO: Mannonate oxidoreductase | D-Mannonate + NAD+ ⇌ D-Fructuronate + H+ + NADH | cytosol | 1.1.1.57 | (WP_000527781.1 or WA3_RS0115370 or WA3_RS0115985) or (WP_000848204.1 or WP_000208194.1) | -
GUI2: glucuronate isomerase (D-galacturonate) | D-Galacturonate ⇌ D-Tagaturonate | cytosol | 5.3.1.12 | (WA3_RS0106250 or WP_000187439.1) or WP_000586441.1 | -
TAGURr: tagaturonate reductase | D-Altronate + NAD+ ⇌ H+ + NADH + D-Tagaturonate | cytosol | 1.1.1.58 | WP_000854633.1 or WA3_RS0116130 | -
MNNH: D-mannonate hydrolyase | D-Mannonate → 2-Dehydro-3-deoxy-D-gluconate + H2O | cytosol | 4.2.1.8 | WP_000438591.1 or WA3_RS0115375 | -
PRKIN: ATP:D-ribulose-5-phosphate 1-phosphotransferase | ATP + D-ribulose 5-phosphate(2-) ⇌ ADP + H+ + D-Ribulose 1,5-bisphosphate | cytosol | 2.7.1.19 | WP_001274680.1 or WA3_RS0115005 | -
RB5PE: L-ribulose-5-phosphate 3-epimerase | L-Ribulose 5-phosphate ⇌ L-Xylulose 5-phosphate | cytosol | 5.1.3.22, 5.-.-.- | 1169663.3.3349_38.peg or 1169663.3.711_37.peg | -
RBP4E: L-ribulose-phosphate 4-epimerase | L-Ribulose 5-phosphate ⇌ D-xylulose 5-phosphate(2-) | cytosol | 5.1.3.4 | WA3_RS0102195 or WP_000888642.1 | -
RMK2: Rhamnulokinase | ATP + L-xylulose ⇌ ADP + H+ + L-Xylulose 1-phosphate | cytosol | 2.7.1.5 | WA3_RS0115675 or WP_000144050.1 | -
UDPG46HL: UDP-glucose 4,6-hydro-lyase (UDP-4-dehydro-6-deoxy-D-glucose-forming) | UDPglucose ⇌ H2O + UDP-4-dehydro-6-deoxy-D-glucose | cytosol | - | WA3_RS0115375 or WP_000438591.1 | -
UDPGDr: UDPglucoseNAD+ oxidoreductase | H2O + 2 NAD+ + UDPglucose ⇌ 3 H+ + 2 NADH + UDP-D-glucuronate | cytosol | 1.1.1.22 | WA3_RS0118455 or WP_000704794.1 | -
XYLI1: xylose isomerase | aldehydo-D-xylose ⇌ D-xylulose | cytosol | 5.3.1.5 | (WP_001149581.1 or WA3_RS0101915) or (WA3_RS0107790 or WP_000790009.1) | -
3DGUR: 3-Dehydro-L-gulonate:NAD+ 2-oxidoreductase | 3-dehydro-L-gulonate + NADP+ ⇌ (4R,5S)-4,5,6-trihydroxy-2,3-dioxohexanoate + H+ + NADPH | cytosol | 1.1.1.130 | WA3_RS0101865 or WA3_RS0101865 | -
DOGULNR: 2,3 dioxo-L-gulonate reductase | (4R,5S)-4,5,6-trihydroxy-2,3-dioxohexanoate + H+ + NADH → 3-dehydro-L-gulonate + NAD+ | cytosol | 1.1.1.- | WA3_RS0101865 or WA3_RS0101865 | -

Genes: WP_001198699.1, WA3_RS0101865, WA3_RS0121845, WA3_RS0112985, WP_001199376.1, WA3_RS0106245, WA3_RS0112100, WA3_RS0102200, WP_000151734.1, WA3_RS0105160, WA3_RS0125375, WP_001170701.1, WA3_RS0117460, WA3_RS0112980, WP_000603508.1, WA3_RS0122790, WP_000853970.1, WP_000635545.1, WP_001295424.1, WA3_RS0106250, WP_000187439.1, WP_000586441.1, WP_000013588.1, WA3_RS0110835, WA3_RS0118030, WP_000527781.1, WA3_RS0115370, WA3_RS0115985, WP_000848204.1, WP_000208194.1, WP_000438591.1, WA3_RS0115375, WP_001274680.1, WA3_RS0115005, 1169663.3.3349_38.peg, 1169663.3.711_37.peg, WA3_RS0102195, WP_000888642.1, WA3_RS0115675, WP_000144050.1, WP_000854633.1, WA3_RS0116130, WA3_RS0118455, WP_000704794.1, WP_001149581.1, WA3_RS0101915, WA3_RS0107790, WP_000790009.1